Path2Models BMID000000140212: Carbon fixation pathways in prokaryotes
Organism: Vibrio splendidus (strain LGP32)
28 reactions and 72 genes.
The model assigns no subsystems; reactions are grouped by the KEGG pathway of their KEGG reaction, so a group may be only a fragment of its pathway. Arrows are two-way because the pipeline did not curate directions.

- ADP + phosphate + succinyl-CoA(5-) <=> CoA + succinate(2-) + ATP in the intracellular. Succinate:CoA ligase (ADP-forming) (EC 6.2.1.4, 6.2.1.5), encoded by VS_2240 or VS_2241. KEGG R00405.
- H(+) + succinate(2-) + FAD <=> H(+) + FADH2 + fumarate(2-) in the intracellular. Succinate:(acceptor) oxidoreductase (EC 1.3.5.1, 1.3.99.1), encoded by VS_0245 or VS_0246 or VS_0247 or VS_0248 or VS_2244 or VS_2246 or VS_2247 or VS_2248. KEGG R00408.
- H2O + fumarate(2-) <=> (S)-malate in the intracellular. (S)-malate hydro-lyase (fumarate-forming) (EC 4.2.1.2), encoded by VS_1797 or VS_2937 or MetaCyc_GH64_1765_MONOMER or MetaCyc_GH64_2883_MONOMER. KEGG R01082.
- H(+) + NADH(2-) + oxaloacetate <=> NAD(+) + (S)-malate in the intracellular. (S)-malate:NAD+ oxidoreductase (EC 1.1.1.299, 1.1.1.37, 1.1.1.38), encoded by VS_0358. KEGG R00342.
- succinyl-CoA(5-) + (S)-malate <=> (S)-malyl-CoA + succinate(2-) in the intracellular. succinyl-CoA:malate CoA-transferase (EC 2.8.3.-), encoded by VS_2240 or VS_2241. KEGG R00406.
- acetyl-CoA(4-) + glyoxylate <=> (S)-malyl-CoA in the intracellular. (3S)-3-carboxy-3-hydroxypropanoyl-CoA glyoxylate-lyase (acetyl-CoA-forming) (EC 4.1.3.24), no gene assigned. KEGG R00473.
- H(+) + NADH(2-) + acetoacetyl-CoA(4-) <=> (S)-3-hydroxybutanoyl-CoA(4-) + NAD(+) in the intracellular. (S)-3-Hydroxybutanoyl-CoA:NAD+ oxidoreductase (EC 1.1.1.157, 1.1.1.211, 1.1.1.35), encoded by VS_0041 or VS_0865. KEGG R01975.
- H2O + crotonoyl-CoA(4-) <=> (S)-3-hydroxybutanoyl-CoA(4-) in the intracellular. (S)-3-Hydroxybutanoyl-CoA hydro-lyase (EC 4.2.1.-, 4.2.1.116, 4.2.1.17, 4.2.1.55), encoded by VS_0041 or VS_0865 or MetaCyc_GH64_3586_MONOMER. KEGG R03026.
- H(+) + NADH(2-) + (6R)-5,10-methylenetetrahydrofolate <=> 5-methyltetrahydrofolate(2-) + NAD(+) in the intracellular. 5-methyltetrahydrofolate:NAD+ oxidoreductase (EC 1.5.1.20), encoded by VS_2892 or MetaCyc_GH64_2839_MONOMER. KEGG R07168.
- H2O + cis-aconitate(3-) <=> isocitrate(3-) in the intracellular. isocitrate hydro-lyase (cis-aconitate-forming) (EC 4.2.1.3), encoded by VS_1345 or VS_2522. KEGG R01900.
- CO(2) + 2-oxoglutarate + NADPH <=> NADP(+) + isocitrate(3-) in the intracellular. Isocitrate:NADP+ oxidoreductase (decarboxylating) (EC 1.1.1.42), encoded by VS_1071. KEGG R00267.
- (6R)-5,10-methylenetetrahydrofolate + NADP(+) <=> (6R)-5,10-methenyltetrahydrofolate + NADPH in the intracellular. 5,10-methylenetetrahydrofolate:NADP+ oxidoreductase (EC 1.5.1.5), encoded by VS_0889 or MetaCyc_GH64_860_MONOMER. KEGG R01220.
- H2O + (6R)-5,10-methenyltetrahydrofolate <=> H(+) + 10-formyltetrahydrofolate(2-) in the intracellular. 5,10-Methenyltetrahydrofolate 5-hydrolase (decyclizing) (EC 3.5.4.9, 6.3.4.3), encoded by VS_0889 or MetaCyc_GH64_860_MONOMER. KEGG R01655.
- ATP + formate + (6S)-5,6,7,8-tetrahydrofolate <=> 10-formyltetrahydrofolate(2-) + ADP + phosphate in the intracellular. Formate:tetrahydrofolate ligase (ADP-forming) (EC 3.5.4.9, 6.3.4.3), encoded by VS_II0809 or VS_1717 or VS_2319 or VS_2951 or MetaCyc_GH64_3889_MONOMER. KEGG R00943.
- formate + NADP(+) <=> CO(2) + NADPH in the intracellular. formate:NADP+ oxidoreductase (EC 1.2.1.2, 1.2.1.43), encoded by VS_1483 or VS_1484 or VS_1485 or MetaCyc_GH64_3751_MONOMER or MetaCyc_GH64_1453_MONOMER or MetaCyc_GH64_1454_MONOMER or MetaCyc_GH64_1455_MONOMER or MetaCyc_GH64_1462_MONOMER. KEGG R00134.
- H(+) + oxaloacetate + phosphate <=> CO(2) + H2O + phosphoenolpyruvate in the intracellular. phosphate:oxaloacetate carboxy-lyase (adding phosphate;phosphoenolpyruvate-forming) (EC 4.1.1.31), encoded by VS_2890 or VS_0131. KEGG R00345.
- H(+) + CO(2) + reduced ferredoxin + acetyl-CoA(4-) <=> CoA + oxidized ferredoxin + pyruvate in the intracellular. pyruvate:ferredoxin 2-oxidoreductase (CoA-acetylating) (EC 1.2.7.-, 1.2.7.1), encoded by VS_1052 or VS_2540 or VS_2541 or VS_2542 or VS_2881. KEGG R01196.
- 2 H(+) + CO(2) + 2 reduced ferredoxin + succinyl-CoA(5-) <=> CoA + 2 oxidized ferredoxin + 2-oxoglutarate in the intracellular. 2-oxoglutarate:ferredoxin oxidoreductase (decarboxylating) (EC 1.2.7.3), encoded by VS_2242 or VS_2243 or VS_2540 or VS_2881. KEGG R01197.
- H2O + pyruvate + ATP <=> 2 H(+) + AMP + phosphoenolpyruvate + phosphate in the intracellular. ATP:pyruvate,water phosphotransferase (EC 2.7.9.2), encoded by VS_1407 or VS_II1225 or VS_0392 or VS_1037 or MetaCyc_GH64_4303_MONOMER or MetaCyc_GH64_1377_MONOMER. KEGG R00199.
- pyruvate + ATP + bicarbonate <=> H(+) + oxaloacetate + ADP + phosphate in the intracellular. Pyruvate:carbon-dioxide ligase (ADP-forming) (EC 6.4.1.1), encoded by VS_2568 or VS_2569 or VS_2570. KEGG R00344.
- CoA + citrate + ATP <=> acetyl-CoA(4-) + oxaloacetate + ADP + phosphate in the intracellular. acetyl-CoA:oxaloacetate C-acetyltransferase [(pro-S)-carboxymethyl-forming, ADP-phosphorylating] (EC 2.3.3.8, 4.1.3.6), encoded by VS_2249. KEGG R00352.
- diphosphate(3-) + AMP + acetyl-CoA(4-) <=> CoA + acetate + ATP in the intracellular. Acetate:CoA ligase (AMP-forming) (EC 6.2.1.1), encoded by VS_2942 or MetaCyc_GH64_2888_MONOMER. KEGG R00235.
- acetyl phosphate(2-) + ADP <=> acetate + ATP in the intracellular. ATP:acetate phosphotransferase (EC 2.7.2.1, 2.7.2.15), encoded by VS_0998 or VS_II1135 or MetaCyc_GH64_4213_MONOMER or MetaCyc_GH64_968_MONOMER. KEGG R00315.
- CoA + acetoacetyl-CoA(4-) <=> 2 acetyl-CoA(4-) in the intracellular. Acetyl-CoA:acetyl-CoA C-acetyltransferase (EC 2.3.1.16, 2.3.1.9), encoded by VS_II0585. KEGG R00238.
- CoA + acetyl phosphate(2-) <=> acetyl-CoA(4-) + phosphate in the intracellular. acetyl-CoA:phosphate acetyltransferase (EC 2.3.1.8), encoded by VS_0997 or MetaCyc_GH64_967_MONOMER. KEGG R00230.
- H(+) + malonyl-CoA(5-) + ADP + phosphate <=> acetyl-CoA(4-) + ATP + bicarbonate in the intracellular. Acetyl-CoA:carbon-dioxide ligase (ADP-forming) (EC 6.4.1.2), encoded by VS_0904 or VS_2336 or VS_2944 or VS_2945. KEGG R00742.
- H2O + cis-aconitate(3-) <=> citrate in the intracellular. citrate hydro-lyase (cis-aconitate-forming) (EC 4.2.1.3, 4.2.1.4), encoded by VS_1345 or VS_2522 or MetaCyc_GH64_1315_MONOMER or MetaCyc_GH64_2481_MONOMER. KEGG R01325.
- H2O + acryloyl-CoA(4-) <=> 3-hydroxypropanoyl-CoA(4-) in the intracellular. 3-Hydroxypropionyl-CoA hydro-lyase (EC 4.2.1.116, 4.2.1.17), encoded by VS_0041 or VS_0865. KEGG R03045.

Genes: VS_2942, MetaCyc_GH64_2888_MONOMER, VS_2240, VS_2241, VS_1797, VS_2937, MetaCyc_GH64_1765_MONOMER, MetaCyc_GH64_2883_MONOMER, VS_1345, VS_2522, MetaCyc_GH64_1315_MONOMER, MetaCyc_GH64_2481_MONOMER, VS_0358, VS_0041, VS_0865, MetaCyc_GH64_3586_MONOMER, VS_II0585, VS_0997, MetaCyc_GH64_967_MONOMER, VS_0998, VS_II1135, MetaCyc_GH64_4213_MONOMER, MetaCyc_GH64_968_MONOMER, VS_1071, VS_2890, VS_0131, VS_1407, VS_II1225, VS_0392, VS_1037, MetaCyc_GH64_4303_MONOMER, MetaCyc_GH64_1377_MONOMER, VS_0904, VS_2336, VS_2944, VS_2945, VS_0245, VS_0246, VS_0247, VS_0248, VS_2244, VS_2246, VS_2247, VS_2248, VS_2892, MetaCyc_GH64_2839_MONOMER, VS_0889, MetaCyc_GH64_860_MONOMER, VS_II0809, VS_1717, VS_2319, VS_2951, MetaCyc_GH64_3889_MONOMER, VS_1052, VS_2540, VS_2541, VS_2542, VS_2881, VS_2249, VS_2568, VS_2569, VS_2570, VS_2242, VS_2243, VS_1483, VS_1484, VS_1485, MetaCyc_GH64_3751_MONOMER, MetaCyc_GH64_1453_MONOMER, MetaCyc_GH64_1454_MONOMER, MetaCyc_GH64_1455_MONOMER, MetaCyc_GH64_1462_MONOMER